A KEGG organism pathway
Organism: Enterobacteriaceae endosymbiont of Plateumaris pusilla (Prokaryotes > Bacteria > Enterobacteria > unclassified Enterobacteriaceae)
Projected from a reference pathway through KEGG orthologs, so not all of it need apply to this organism.

Reaction sequence 1
1. Acetyl-[acyl-carrier protein] + Malonyl-[acyl-carrier protein] => Acetoacetyl-[acp]. Acetyl-[acyl-carrier protein] + Malonyl-[acyl-carrier protein] <=> Acetoacetyl-[acp] + CO2 + Acyl-carrier protein (R04355, EC 2.3.1.179). Catalysed by 3-oxoacyl-[acyl-carrier-protein] synthase II: fabF (GJT83_00450).
2. Acetoacetyl-[acp] => (3R)-3-Hydroxybutanoyl-[acyl-carrier protein]. (3R)-3-Hydroxybutanoyl-[acyl-carrier protein] + NADP+ <=> Acetoacetyl-[acp] + NADPH + H+ (R04533, EC 1.1.1.100). Catalysed by 3-oxoacyl-[acyl-carrier protein] reductase: fabG (GJT83_00440).
3. (3R)-3-Hydroxybutanoyl-[acyl-carrier protein] => But-2-enoyl-[acyl-carrier protein]. (3R)-3-Hydroxybutanoyl-[acyl-carrier protein] <=> But-2-enoyl-[acyl-carrier protein] + H2O (R04428, EC 4.2.1.59). Catalysed by 3-hydroxyacyl-[acyl-carrier protein] dehydratase / trans-2-decenoyl-[acyl-carrier protein] isomerase: fabA (GJT83_00970).
4. But-2-enoyl-[acyl-carrier protein] => Butyryl-[acp]. Butyryl-[acp] + NAD+ <=> But-2-enoyl-[acyl-carrier protein] + NADH + H+ (R04429, EC 1.3.1.9). Catalysed by enoyl-[acyl-carrier protein] reductase I: GJT83_00405. Alternatively: Butyryl-[acp] + NADP+ <=> But-2-enoyl-[acyl-carrier protein] + NADPH + H+ (R04430, EC 1.3.1.10). Catalysed by enoyl-[acyl-carrier protein] reductase I: GJT83_00405.
5. Butyryl-[acp] + Malonyl-[acyl-carrier protein] => 3-Oxohexanoyl-[acp]. Butyryl-[acp] + Malonyl-[acyl-carrier protein] <=> 3-Oxohexanoyl-[acp] + CO2 + Acyl-carrier protein (R04952, EC 2.3.1.179). Catalysed by 3-oxoacyl-[acyl-carrier-protein] synthase II: fabF.
6. 3-Oxohexanoyl-[acp] => (3R)-3-Hydroxyhexanoyl-[acyl-carrier protein]. (3R)-3-Hydroxyhexanoyl-[acyl-carrier protein] + NADP+ <=> 3-Oxohexanoyl-[acp] + NADPH + H+ (R04953, EC 1.1.1.100). Catalysed by 3-oxoacyl-[acyl-carrier protein] reductase: fabG.
7. (3R)-3-Hydroxyhexanoyl-[acyl-carrier protein] => trans-Hex-2-enoyl-[acp]. (3R)-3-Hydroxyhexanoyl-[acyl-carrier protein] <=> trans-Hex-2-enoyl-[acp] + H2O (R04954, EC 4.2.1.59). Catalysed by 3-hydroxyacyl-[acyl-carrier protein] dehydratase / trans-2-decenoyl-[acyl-carrier protein] isomerase: fabA.
8. trans-Hex-2-enoyl-[acp] => Hexanoyl-[acp]. Hexanoyl-[acp] + NAD+ <=> trans-Hex-2-enoyl-[acp] + NADH + H+ (R04955, EC 1.3.1.9). Catalysed by enoyl-[acyl-carrier protein] reductase I: GJT83_00405. Alternatively: Hexanoyl-[acp] + NADP+ <=> trans-Hex-2-enoyl-[acp] + NADPH + H+ (R04956, EC 1.3.1.10). Catalysed by enoyl-[acyl-carrier protein] reductase I: GJT83_00405.
9. Hexanoyl-[acp] + Malonyl-[acyl-carrier protein] => 3-Oxooctanoyl-[acp]. Hexanoyl-[acp] + Malonyl-[acyl-carrier protein] <=> 3-Oxooctanoyl-[acp] + CO2 + Acyl-carrier protein (R04957, EC 2.3.1.179). Catalysed by 3-oxoacyl-[acyl-carrier-protein] synthase II: fabF.
10. 3-Oxooctanoyl-[acp] => (3R)-3-Hydroxyoctanoyl-[acyl-carrier protein]. (3R)-3-Hydroxyoctanoyl-[acyl-carrier protein] + NADP+ <=> 3-Oxooctanoyl-[acp] + NADPH + H+ (R04536, EC 1.1.1.100). Catalysed by 3-oxoacyl-[acyl-carrier protein] reductase: fabG.
11. (3R)-3-Hydroxyoctanoyl-[acyl-carrier protein] => trans-Oct-2-enoyl-[acp]. (3R)-3-Hydroxyoctanoyl-[acyl-carrier protein] <=> trans-Oct-2-enoyl-[acp] + H2O (R04537, EC 4.2.1.59). Catalysed by 3-hydroxyacyl-[acyl-carrier protein] dehydratase / trans-2-decenoyl-[acyl-carrier protein] isomerase: fabA.
12. trans-Oct-2-enoyl-[acp] => Octanoyl-[acp]. Octanoyl-[acp] + NAD+ <=> trans-Oct-2-enoyl-[acp] + NADH + H+ (R04958, EC 1.3.1.9). Catalysed by enoyl-[acyl-carrier protein] reductase I: GJT83_00405. Alternatively: Octanoyl-[acp] + NADP+ <=> trans-Oct-2-enoyl-[acp] + NADPH + H+ (R04959, EC 1.3.1.10). Catalysed by enoyl-[acyl-carrier protein] reductase I: GJT83_00405.
13. Octanoyl-[acp] + Malonyl-[acyl-carrier protein] => 3-Oxodecanoyl-[acp]. Octanoyl-[acp] + Malonyl-[acyl-carrier protein] <=> 3-Oxodecanoyl-[acp] + CO2 + Acyl-carrier protein (R04960, EC 2.3.1.179). Catalysed by 3-oxoacyl-[acyl-carrier-protein] synthase II: fabF.
14. 3-Oxodecanoyl-[acp] => (3R)-3-Hydroxydecanoyl-[acyl-carrier protein]. (3R)-3-Hydroxydecanoyl-[acyl-carrier protein] + NADP+ <=> 3-Oxodecanoyl-[acp] + NADPH (R04534, EC 1.1.1.100). Catalysed by 3-oxoacyl-[acyl-carrier protein] reductase: fabG.
15. (3R)-3-Hydroxydecanoyl-[acyl-carrier protein] => trans-Dec-2-enoyl-[acp]. (3R)-3-Hydroxydecanoyl-[acyl-carrier protein] <=> trans-Dec-2-enoyl-[acp] + H2O (R04535, EC 4.2.1.59). Catalysed by 3-hydroxyacyl-[acyl-carrier protein] dehydratase / trans-2-decenoyl-[acyl-carrier protein] isomerase: fabA.
16. trans-Dec-2-enoyl-[acp] => Decanoyl-[acp]. Decanoyl-[acp] + NAD+ <=> trans-Dec-2-enoyl-[acp] + NADH + H+ (R04961, EC 1.3.1.9). Catalysed by enoyl-[acyl-carrier protein] reductase I: GJT83_00405. Alternatively: Decanoyl-[acp] + NADP+ <=> trans-Dec-2-enoyl-[acp] + NADPH + H+ (R04962, EC 1.3.1.10). Catalysed by enoyl-[acyl-carrier protein] reductase I: GJT83_00405.
17. Decanoyl-[acp] + Malonyl-[acyl-carrier protein] => 3-Oxododecanoyl-[acp]. Decanoyl-[acp] + Malonyl-[acyl-carrier protein] <=> 3-Oxododecanoyl-[acp] + CO2 + Acyl-carrier protein (R04963, EC 2.3.1.179). Catalysed by 3-oxoacyl-[acyl-carrier-protein] synthase II: fabF.
18. 3-Oxododecanoyl-[acp] => (3R)-3-Hydroxydodecanoyl-[acyl-carrier protein]. (3R)-3-Hydroxydodecanoyl-[acyl-carrier protein] + NADP+ <=> 3-Oxododecanoyl-[acp] + NADPH + H+ (R04964, EC 1.1.1.100). Catalysed by 3-oxoacyl-[acyl-carrier protein] reductase: fabG.
19. (3R)-3-Hydroxydodecanoyl-[acyl-carrier protein] => trans-Dodec-2-enoyl-[acp]. (3R)-3-Hydroxydodecanoyl-[acyl-carrier protein] <=> trans-Dodec-2-enoyl-[acp] + H2O (R04965, EC 4.2.1.59). Catalysed by 3-hydroxyacyl-[acyl-carrier protein] dehydratase / trans-2-decenoyl-[acyl-carrier protein] isomerase: fabA.
20. trans-Dodec-2-enoyl-[acp] => Dodecanoyl-[acyl-carrier protein]. Dodecanoyl-[acyl-carrier protein] + NAD+ <=> trans-Dodec-2-enoyl-[acp] + NADH + H+ (R04724, EC 1.3.1.9). Catalysed by enoyl-[acyl-carrier protein] reductase I: GJT83_00405. Alternatively: Dodecanoyl-[acyl-carrier protein] + NADP+ <=> trans-Dodec-2-enoyl-[acp] + NADPH + H+ (R04725, EC 1.3.1.10). Catalysed by enoyl-[acyl-carrier protein] reductase I: GJT83_00405.
21. Dodecanoyl-[acyl-carrier protein] + Malonyl-[acyl-carrier protein] => 3-Oxotetradecanoyl-[acp]. Dodecanoyl-[acyl-carrier protein] + Malonyl-[acyl-carrier protein] <=> 3-Oxotetradecanoyl-[acp] + CO2 + Acyl-carrier protein (R04726, EC 2.3.1.179). Catalysed by 3-oxoacyl-[acyl-carrier-protein] synthase II: fabF.
22. 3-Oxotetradecanoyl-[acp] => (3R)-3-Hydroxytetradecanoyl-[acyl-carrier protein]. (3R)-3-Hydroxytetradecanoyl-[acyl-carrier protein] + NADP+ <=> 3-Oxotetradecanoyl-[acp] + NADPH + H+ (R04566, EC 1.1.1.100). Catalysed by 3-oxoacyl-[acyl-carrier protein] reductase: fabG.
23. (3R)-3-Hydroxytetradecanoyl-[acyl-carrier protein] => trans-Tetradec-2-enoyl-[acp]. (3R)-3-Hydroxytetradecanoyl-[acyl-carrier protein] <=> trans-Tetradec-2-enoyl-[acp] + H2O (R04568, EC 4.2.1.59). Catalysed by 3-hydroxyacyl-[acyl-carrier protein] dehydratase / trans-2-decenoyl-[acyl-carrier protein] isomerase: fabA.
24. trans-Tetradec-2-enoyl-[acp] => Tetradecanoyl-[acp]. Tetradecanoyl-[acp] + NAD+ <=> trans-Tetradec-2-enoyl-[acp] + NADH + H+ (R04966, EC 1.3.1.9). Catalysed by enoyl-[acyl-carrier protein] reductase I: GJT83_00405. Alternatively: Tetradecanoyl-[acp] + NADP+ <=> trans-Tetradec-2-enoyl-[acp] + NADPH + H+ (R04967, EC 1.3.1.10). Catalysed by enoyl-[acyl-carrier protein] reductase I: GJT83_00405.
25. Tetradecanoyl-[acp] + Malonyl-[acyl-carrier protein] => 3-Oxohexadecanoyl-[acp]. Tetradecanoyl-[acp] + Malonyl-[acyl-carrier protein] <=> 3-Oxohexadecanoyl-[acp] + CO2 + Acyl-carrier protein (R04968, EC 2.3.1.179). Catalysed by 3-oxoacyl-[acyl-carrier-protein] synthase II: fabF.
26. 3-Oxohexadecanoyl-[acp] => (3R)-3-Hydroxypalmitoyl-[acyl-carrier protein]. (3R)-3-Hydroxypalmitoyl-[acyl-carrier protein] + NADP+ <=> 3-Oxohexadecanoyl-[acp] + NADPH + H+ (R04543, EC 1.1.1.100). Catalysed by 3-oxoacyl-[acyl-carrier protein] reductase: fabG.
27. (3R)-3-Hydroxypalmitoyl-[acyl-carrier protein] => trans-Hexadec-2-enoyl-[acp]. (3R)-3-Hydroxypalmitoyl-[acyl-carrier protein] <=> trans-Hexadec-2-enoyl-[acp] + H2O (R04544, EC 4.2.1.59). Catalysed by 3-hydroxyacyl-[acyl-carrier protein] dehydratase / trans-2-decenoyl-[acyl-carrier protein] isomerase: fabA.
28. trans-Hexadec-2-enoyl-[acp] => Hexadecanoyl-[acp]. Hexadecanoyl-[acp] + NAD+ <=> trans-Hexadec-2-enoyl-[acp] + NADH + H+ (R04969, EC 1.3.1.9). Catalysed by enoyl-[acyl-carrier protein] reductase I: GJT83_00405. Alternatively: Hexadecanoyl-[acp] + NADP+ <=> trans-Hexadec-2-enoyl-[acp] + NADPH + H+ (R04970, EC 1.3.1.10). Catalysed by enoyl-[acyl-carrier protein] reductase I: GJT83_00405.

Further reactions
  Malonyl-CoA => Malonyl-[acyl-carrier protein]. Malonyl-CoA + Acyl-carrier protein <=> CoA + Malonyl-[acyl-carrier protein] (R01626, EC 2.3.1.39). Catalysed by [acyl-carrier-protein] S-malonyltransferase: fabD (GJT83_00435).
  Hexadecanoyl-[acp] => 3-Oxostearoyl-[acp]. Hexadecanoyl-[acp] + Malonyl-[acyl-carrier protein] <=> 3-Oxostearoyl-[acp] + Acyl-carrier protein + CO2 (R07762, EC 2.3.1.179). Catalysed by 3-oxoacyl-[acyl-carrier-protein] synthase II: fabF.
  3-Oxostearoyl-[acp] => (3R)-3-Hydroxyoctadecanoyl-[acyl-carrier protein]. 3-Oxostearoyl-[acp] + NADPH + H+ <=> (3R)-3-Hydroxyoctadecanoyl-[acyl-carrier protein] + NADP+ (R07763, EC 1.1.1.100). Catalysed by 3-oxoacyl-[acyl-carrier protein] reductase: fabG.
  (2E)-Octadecenoyl-[acp] => Octadecanoyl-[acyl-carrier protein]. (2E)-Octadecenoyl-[acp] + NADH + H+ <=> Octadecanoyl-[acyl-carrier protein] + NAD+ (R07765, EC 1.3.1.9). Catalysed by enoyl-[acyl-carrier protein] reductase I: GJT83_00405.

This pathway is Fatty acid metabolism - Enterobacteriaceae endosymbiont of Plateumaris pusilla.
KEGG pathway eep01212
Class: Pathway map

Modules complete in this genome
  Fatty acid biosynthesis, elongation (M00083)
